One subsystem of utex1 (iGEM-IISERP/Dry-Lab-2021), a genome-scale metabolic model of an organism or community that the file does not name: 12 reactions and 11 genes.
The model file names no subsystems; reactions are grouped by the subsystem or pathway that their identifiers have in BiGG, VMH, KEGG or MetaCyc, so a group may be only a fragment of its pathway.

- ATP + PRPP -> PPi + Phosphoribosyl-ATP in the cytoplasm. 1-(5-Phospho-D-ribosyl)-ATP:pyrophosphate phosphoribosyl-transferase (EC 2.4.2.17), encoded by M744_12830.
- H2O + Phosphoribosyl-ATP -> PPi + Phosphoribosyl-AMP in the cytoplasm. Phosphoribosyl-ATP pyrophosphohydrolase (EC 3.6.1.31), encoded by M744_06440.
- H2O + Phosphoribosyl-AMP -> phosphoribosylformiminoaicar-phosphate in the cytoplasm. 1-(5-phospho-D-ribosyl)-AMP 1,6-hydrolase (EC 3.5.4.19), encoded by M744_06440.
- phosphoribosylformiminoaicar-phosphate -> phosphoribulosylformimino-AICAR-phosphate in the cytoplasm. N-(5'-Phospho-D-ribosylformimino)-5-amino-1- (EC 5.3.1.16), encoded by M744_07325.
- L-Glutamine + phosphoribulosylformimino-AICAR-phosphate -> H+ + L-Glutamate + D-erythro-imidazol-glycerol-phosphate + AICAR in the cytoplasm. Imidazole-glycerol-3-phosphate synthase (EC 2.4.2.-, 4.1.3.-, 4.3.2.10), encoded by M744_05950 and M744_08395.
- L-Glutamate + imidazole acetol-phosphate -> 2-Oxoglutarate + L-histidinol-phosphate in the cytoplasm. 5-Amino-2-oxopentanoate:2-oxoglutarate aminotransferase (EC 2.6.1.9), encoded by M744_11535.
- H2O + L-histidinol-phosphate -> Phosphate + H+ + L-Histidinol in the cytoplasm. L-Histidinol-phosphate phosphohydrolase (EC 3.1.3.15), encoded by M744_07665 or M744_02440.
- NAD + L-Histidinol <-> H+ + NADH + L-Histidinal in the cytoplasm. L-Histidinol:NAD+ oxidoreductase (EC 1.1.1.23), encoded by M744_08600.
- H2O + NAD + L-Histidinal -> 2 H+ + NADH + L-Histidine in the cytoplasm. L-Histidinal:NAD+ oxidoreductase (EC 1.1.1.23), encoded by M744_08600.
- D-erythro-imidazol-glycerol-phosphate -> H2O + imidazole acetol-phosphate in the cytoplasm. D-erythro-1-(Imidazol-4-yl)glycerol 3-phosphate hydro-lyase (EC 4.2.1.19), encoded by M744_02440.
- H2O + NAD + Imidazole acetaldehyde -> 2 H+ + NADH + 4-Imidazoleacetate in the cytoplasm. Imidazole acetaldehyde:NAD+ oxidoreductase (EC 1.2.1.3), encoded by M744_00515.
- H2O + O2 + 3-Methylhistamine -> H2O2 + NH3 + Methylimidazoleacetaldehyde in the cytoplasm. N-Methylhistamine:oxygen oxidoreductase (deaminating) (EC 1.4.3.4), encoded by M744_11970.

Subsystem: Histidine metabolism